Exchange and demand reactions in Pseudomonas aeruginosa PAO1
Subsystem of gapped_model (csiro/PLUM), a genome-scale metabolic model of Pseudomonas aeruginosa PAO1. It holds 217 reactions.

Boundary reactions, cytosol, closed by default: meso-2,6-Diaminoheptanedioate; 3-Phospho-D-glycerate; 4-Methyl-5-(2-hydroxyethyl)-thiazole; Acetoacetyl-CoA; Acetyl-CoA; ADP; 2-Oxoglutarate; L-Alanine; AMP; L-Arginine; L-Asparagine; L-Aspartate; ATP; Cardiolipin; CMP; CO2; Coenzyme A; CTP; L-Cysteine; dAMP; dATP; dCMP; dCTP; dGMP; dGTP; Dihydroxyacetone phosphate; dTMP; dTTP; D-Erythrose 4-phosphate; D-Fructose 6-phosphate; octadecanoate (n-C18:0); hexadecanoate (n-C16:0); Glyceraldehyde 3-phosphate; D-Glucose 6-phosphate; Glycolaldehyde; D-Glucose; L-Glutamine; L-Glutamate; Glycine; Glycerol; Glycogen C6H10O5; GMP; GTP; H2O; H+; Heme O; L-Histidine; L-Isoleucine; L-Lactate; L-Leucine; L-Lysine; Malonyl-CoA; L-Methionine; Nicotinamide adenine dinucleotide; Nicotinamide adenine dinucleotide phosphate; Nicotinamide adenine dinucleotide phosphate - reduced; Ammonium; O2; Oxaloacetate; Phosphoenolpyruvate; L-Phenylalanine; Phosphate; Diphosphate; L-Proline; Pyruvate; alpha-D-Ribose 5-phosphate; L-Serine; Siroheme; Sulfate; L-Threonine; L-Tryptophan; tetradecanoate (C14:0); L-Tyrosine; UDP-N-acetyl-D-glucosamine; UDP-N-acetylmuramate; UDPglucose; UMP; Urea; UTP; L-Valine; 5-Methyltetrahydrofolate; cardiolipin; FAD; Pseudomonas aeruginosa LPS core + KDO2-lipidA; phosphatidylethanolamine; Peptidoglycan subunit of Escherichia coli; phosphatidylglycerol; Protoheme; phosphatidylserine; Putrescine; Spermidine; Succinyl-CoA; Acetylated Alginate; L-rhamnosyl-Lrhamnosyl-3-hydroxydecanoyl-3-hydroxydecanoate; pyocyanin.
Boundary reactions, cytosol, leaves the system: Undecaprenyl diphosphate.
Boundary reactions, extracellular, leaves the system: 2-Dehydro-D-gluconate; 4-Aminobutanoate; 4-Hydroxybenzoate; 5-Methylthioadenosine; Pseudomonas aeruginosa A-band lipopolysaccharide; Aerobactin; Acetate; Acetaldehyde; Adenine; Agmatine; 2-Oxoglutarate; beta-Alanine; D-Alanine; L-Alanine; Acetylated Alginate; Allantoin; L-Arginine; L-Ascorbate; L-Asparagine; L-Aspartate; (R,R)-2,3-Butanediol; butanesulfonate; cellobiose; Choline; Citrate; L-Carnitine; Cytosine; L-Cysteine; L-Cystine; 5'-Deoxyadenosine; ethanesulfonate; Ethanol; Fe-enterobactin; Ferrichrome; N-Formyl-L-methionine; D-Fructose; Fumarate; D-Glucono-1,5-lactone; gamma-butyrobetaine; Glycolaldehyde; D-Gluconate; L-Glutamine; D-Glutamate; L-Glutamate; Glutarate; Glycine; Glycine betaine; Glycerol; sn-Glycerol 3-phosphate; Guanine; hexadecanoate (n-C16:0); hexanesulfonate; L-Histidine; Hypoxanthine; L-Isoleucine; L-Lactate; L-Leucine; L-Lysine; D-Malate; L-Malate; Malonate; D-Mannose; D-Methionine; L-Methionine; D-Mannitol; Molybdate; Methanesulfonate; cis,cis-muconate; Myristoyl-ACP (n-C14:0ACP); Myristate; Fatty acid (n-C14:0) fa2; Ni2+; Nitrite; Nitrate; octadecanoate (n-C18:0); 2-oxohexanedioic acid; L-Ornithine; Orotate; Palmitoyl-ACP (n-C16:0ACP); peptide; L-Phenylalanine; Phosphonate; 2-heptyl-3-hydroxy-4-quinolone; L-Proline; proline betaine; Putrescine; Pyruvate; D-Ribose; D-Serine; L-Serine; Spermidine; Succinate; Taurine; Thiamin; L-Threonine; Trehalose; L-Tryptophan; L-Tyrosine; Uracil; Urea; L-Valine; Xanthine; D-Xylose.
Boundary reactions, extracellular, both ways: Cadmium; CO2; Co2+; Cu2+; Fe2+; Fe3+; D-Glucose; H+; H2O; K+; Mg; Mn2+; N2; Sodium; Ammonium; O2; Phosphate; Sulfate; Zinc.